# Cardiolipin Biosynthesis CL(8:0/i-14:0/23:0/23:0) (SMP0497235)

Organism: Mus musculus
Category: Metabolite Pathway / Metabolic

## Summary
Cardiolipin (CL) is an important component of the inner mitochondrial membrane where it constitutes about 20% of the total lipid composition. It is essential for the optimal function of numerous enzymes that are involved in mitochondrial energy metabolism (Wikipedia). Cardiolipin biosynthesis occurs mainly in the mitochondria, but there also exists an alternative synthesis route for CDP-diacylglycerol that takes place in the endoplasmic reticulum. This second route may supplement this pathway. All membrane-localized enzymes are coloured dark green in the image. First, dihydroxyacetone phosphate (or glycerone phosphate) from glycolysis is used by the cytosolic enzyme glycerol-3-phosphate dehydrogenase [NAD(+)] to synthesize sn-glycerol 3-phosphate. Second, the mitochondrial outer membrane enzyme glycerol-3-phosphate acyltransferase esterifies an acyl-group to the sn-1 position of sn-glycerol 3-phosphate to form 1-acyl-sn-glycerol 3-phosphate (lysophosphatidic acid or LPA). Third, the enzyme 1-acyl-sn-glycerol-3-phosphate acyltransferase converts LPA into phosphatidic acid (PA or 1,2-diacyl-sn-glycerol 3-phosphate) by esterifying an acyl-group to the sn-2 position of the glycerol backbone. PA is then transferred to the inner mitochondrial membrane to continue cardiolipin synthesis. Fourth, magnesium-dependent phosphatidate cytidylyltransferase catalyzes the conversion of PA into CDP-diacylglycerol. Fifth, CDP-diacylglycerol--glycerol-3-phosphate 3-phosphatidyltransferase synthesizes phosphatidylglycerophosphate (PGP). Sixth, phosphatidylglycerophosphatase and protein-tyrosine phosphatase dephosphorylates PGP to form phosphatidylglycerol (PG). Last, cardiolipin synthase catalyzes the synthesis of cardiolipin by transferring a phosphatidyl group from a second CDP-diacylglycerol to PG. It requires a divalent metal cation cofactor.

## Reactions among these elements
1. Dihydroxyacetone phosphate + NADH => Glycerol 3-phosphate + NAD; enzyme: Glycerol-3-phosphate dehydrogenase [NAD(+)], cytoplasmic (Gpd1)
2. Octanoyl-CoA + Glycerol 3-phosphate => Coenzyme A + LysoPA(8:0/0:0); enzyme: Glycerol-3-phosphate acyltransferase (Gpam)
3. LysoPA(8:0/0:0) + Isotetradecanoyl-CoA => Coenzyme A + PA(8:0/i-14:0); enzyme: 1-Acyl-sn-glycerol-3-phosphate acyltransferase epsilon

## Proteins
Glycerol-3-phosphate dehydrogenase [NAD(+)], cytoplasmic (Gpd1, P13707); Glycerol-3-phosphate dehydrogenase [NAD(+)], cytoplasmic (Gpd1, Q5DTS5); 1-Acyl-sn-glycerol-3-phosphate acyltransferase epsilon (Agpat5, Q9D1E8); 1-acyl-sn-glycerol-3-phosphate acyltransferase epsilon (Agpat5, Q8CGN6); Phosphatidate cytidylyltransferase 2 (Cds2, Q99L43); Phosphatidate cytidylyltransferase 2 (Cds2, Q6NSU1); CDP-diacylglycerol--glycerol-3-phosphate 3-phosphatidyltransferase, mitochondrial (Pgs1, Q8BHF7); CDP-diacylglycerol--glycerol-3-phosphate 3-phosphatidyltransferase, mitochondrial (Pgs1, Q8R4R7); Phosphatidylglycerophosphatase and protein-tyrosine phosphatase 1 (Ptpmt1, Q66GT5); Phosphatidylglycerophosphatase and protein-tyrosine phosphatase 1 (Ptpmt1, Q9D622); Glycerol-3-phosphate acyltransferase; Cardiolipin synthase

## Genes in the diagram
Gpam, Crls1

## Metabolites
Coenzyme A; Cytidine monophosphate; Cytidine triphosphate; Dihydroxyacetone phosphate; Glycerol 3-phosphate; Hydrogen Ion; Isotetradecanoyl-CoA; LysoPA(8:0/0:0); NAD; NADH; Octanoyl-CoA; PA(8:0/i-14:0); PG(16:0/16:0); Phosphate; Pyrophosphate; Water

## References
PMID 3027100, PMID 3755721, PMID 3015943, PMID 1721057, PMID 16682971, PMID 16141072